One subsystem of 1655593.0 (lanl/friendlyNets), a genome-scale metabolic model of OM182 bacterium BACL3 MAG-120619-bin3: 3 reactions and 1 gene.
The model file names no subsystems; reactions are grouped by the subsystem or pathway that their identifiers have in BiGG, VMH, KEGG or MetaCyc, so a group may be only a fragment of its pathway.

1. Geranylgeranyl-diphosphate:geranylgeranyl-diphosphate geranylgeranyltransferase, EC 2.5.1.32, 2.5.1.99
   2 Geranylgeranyl diphosphate -> PPi + H+ + Prephytoene diphosphate  (cytosol)
   Genes: KRO84176.1

2. prephytoene diphosphate:geranylgeranyl-diphosphate geranylgeranyltransferase, EC 2.5.1.32
   Prephytoene diphosphate -> 15-cis-Phytoene + PPi + H+  (cytosol)
   Genes: KRO84176.1

3. prephytoene diphosphate:geranylgeranyl-diphosphate geranylgeranyltransferase, EC 2.5.1.32
   Prephytoene diphosphate -> Phytoene + PPi + H+  (cytosol)
   Genes: KRO84176.1

Subsystem: Carotenoid biosynthesis